Cardiolipin Biosynthesis CL(20:3(11Z,14Z,17Z)/16:0/18:4(6Z,9Z,12Z,15Z)/18:2(9Z,12Z)) (SMP0233360)

Organism: Homo sapiens
Category: Metabolite Pathway / Metabolic

Reactions among these elements
1. Dihydroxyacetone phosphate + NADH => Glycerol 3-phosphate + NAD; enzyme: Glycerol-3-phosphate dehydrogenase [NAD(+)], cytoplasmic (GPD1)

Proteins
Glycerol-3-phosphate dehydrogenase [NAD(+)], cytoplasmic (GPD1, P21695); 1-Acyl-sn-glycerol-3-phosphate acyltransferase epsilon (AGPAT5, Q9NUQ2); Phosphatidate cytidylyltransferase 2 (CDS2, O95674); CDP-diacylglycerol--glycerol-3-phosphate 3-phosphatidyltransferase, mitochondrial (PGS1, Q32NB8); Phosphatidylglycerophosphatase and protein-tyrosine phosphatase 1 (PTPMT1, Q8WUK0); Cardiolipin synthase (CRLS1, Q9UJA2); Glycerol-3-phosphate acyltransferase

Genes in the diagram
GPAM

Metabolites
Coenzyme A; Cytidine monophosphate; Cytidine triphosphate; Dihydroxyacetone phosphate; Eicosatrienoyl-CoA; Glycerol 3-phosphate; Hydrogen Ion; NAD; NADH; PG(16:0/16:0); Phosphate; Pyrophosphate; Water

Summary
Cardiolipin (CL) is an important component of the inner mitochondrial membrane where it constitutes about 20% of the total lipid composition. It is essential for the optimal function of numerous enzymes that are involved in mitochondrial energy metabolism (Wikipedia). Cardiolipin biosynthesis occurs mainly in the mitochondria, but there also exists an alternative synthesis route for CDP-diacylglycerol that takes place in the endoplasmic reticulum. This second route may supplement this pathway. All membrane-localized enzymes are coloured dark green in the image. First, dihydroxyacetone phosphate (or glycerone phosphate) from glycolysis is used by the cytosolic enzyme glycerol-3-phosphate dehydrogenase [NAD(+)] to synthesize sn-glycerol 3-phosphate. Second, the mitochondrial outer membrane enzyme glycerol-3-phosphate acyltransferase esterifies an acyl-group to the sn-1 position of sn-glycerol 3-phosphate to form 1-acyl-sn-glycerol 3-phosphate (lysophosphatidic acid or LPA). Third, the enzyme 1-acyl-sn-glycerol-3-phosphate acyltransferase converts LPA into phosphatidic acid (PA or 1,2-diacyl-sn-glycerol 3-phosphate) by esterifying an acyl-group to the sn-2 position of the glycerol backbone. PA is then transferred to the inner mitochondrial membrane to continue cardiolipin synthesis. Fourth, magnesium-dependent phosphatidate cytidylyltransferase catalyzes the conversion of PA into CDP-diacylglycerol. Fifth, CDP-diacylglycerol--glycerol-3-phosphate 3-phosphatidyltransferase synthesizes phosphatidylglycerophosphate (PGP). Sixth, phosphatidylglycerophosphatase and protein-tyrosine phosphatase dephosphorylates PGP to form phosphatidylglycerol (PG). Last, cardiolipin synthase catalyzes the synthesis of cardiolipin by transferring a phosphatidyl group from a second CDP-diacylglycerol to PG. It requires a divalent metal cation cofactor.

References
PMID 16678169, PMID 21173190, PMID 22409430, PMID 18238778, PMID 16460752, PMID 24549054, PMID 7772607, PMID 14702039, PMID 17974005